De Novo Triacylglycerol Biosynthesis TG(14:1(9Z)/14:1(9Z)/22:1(13Z)) (SMP0073107, PW074123)

Organism: Bos taurus
Category: Metabolic

Reactions and transport:
1. NADH + Dihydroxyacetone phosphate + Hydrogen Ion => NAD + Glycerol 3-phosphate; catalysed by Glycerol-3-phosphate dehydrogenase [NAD(+)], cytoplasmic (GPD1)
2. Myristoleoyl-CoA + Glycerol 3-phosphate => Coenzyme A + LPA(14:1(9Z)/0:0); catalysed by Dihydroxyacetone phosphate acyltransferase (GNPAT)
3. Transport: LPA(14:1(9Z)/0:0) [Mitochondrial Outer Membrane] => LPA(14:1(9Z)/0:0) [Endoplasmic Reticulum Membrane]
4. Myristoleoyl-CoA + LPA(14:1(9Z)/0:0) => Coenzyme A + PA(14:1(9Z)/14:1(9Z)); catalysed by 1-acyl-sn-glycerol-3-phosphate acyltransferase alpha (AGPAT1)
5. Water + PA(14:1(9Z)/14:1(9Z)) => DG(14:1(9Z)/14:1(9Z)/0:0) + Phosphate; catalysed by Lipin 1 (LPIN1)
6. DG(14:1(9Z)/14:1(9Z)/0:0) + Erucoyl-CoA => Coenzyme A + TG(14:1(9Z)/14:1(9Z)/22:1(13Z)); catalysed by Diacylglycerol O-acyltransferase 1 (DGAT1)

Linked pathways:
Glycolysis via Dihydroxyacetone phosphate

Proteins:
Glycerol-3-phosphate dehydrogenase [NAD(+)], cytoplasmic (GPD1, Q5EA88); Dihydroxyacetone phosphate acyltransferase (GNPAT, A4IF87); Lipin 1 (LPIN1, E1BPE8); Diacylglycerol O-acyltransferase 1 (DGAT1, Q8MK44); 1-acyl-sn-glycerol-3-phosphate acyltransferase alpha (AGPAT1, Q95JH2)

Metabolites:
Coenzyme A; DG(14:1(9Z)/14:1(9Z)/0:0); Dihydroxyacetone phosphate; Erucoyl-CoA; Glycerol 3-phosphate; Hydrogen Ion; LPA(14:1(9Z)/0:0); Myristoleoyl-CoA; NAD; NADH; PA(14:1(9Z)/14:1(9Z)); Phosphate; TG(14:1(9Z)/14:1(9Z)/22:1(13Z)); Water

Description:
A triglyceride (TG, triacylglycerol, TAG, or triacylglyceride) is an ester derived from glycerol and three fatty acids. Triglycerides are the main constituents of body fat in humans and other animals, as well as vegetable fat. They are also present in the blood to enable the bidirectional transference of adipose fat and blood glucose from the liver, and are a major component of human skin oils (Wikipedia). De novo biosynthesis of triglycerides is also known as the phosphatidic acid pathway, and it is mainly associated with the liver and adipose tissue. All membrane-localized enzymes are coloured dark green in the image. First, dihydroxyacetone phosphate (or glycerone phosphate) from glycolysis is used by the cytosolic enzyme glycerol-3-phosphate dehydrogenase [NAD(+)] to synthesize sn-glycerol 3-phosphate. Second, the mitochondrial outer membrane enzyme glycerol-3-phosphate acyltransferase esterifies an acyl-group to the sn-1 position of sn-glycerol 3-phosphate to form 1-acyl-sn-glycerol 3-phosphate (lysophosphatidic acid or LPA). The next three steps are localized to the endoplasmic reticulum membrane. The enzyme 1-acyl-sn-glycerol-3-phosphate acyltransferase converts LPA into phosphatidic acid (1,2-diacyl-sn-glycerol 3-phosphate) by esterifying an acyl-group to the sn-2 position of the glycerol backbone. Next, magnesium-dependent phosphatidate phosphatase catalyzes the conversion of phosphatidic acid into diacylglycerol. Last, the enzyme diacylglycerol O-acyltransferase synthesizes triacylglycerol from diacylglycerol and a fatty acyl-CoA.